One subsystem of Gut microbiome atlas model msp_0033, a genome-scale metabolic model of Bacteroides fragilis 2 (metagenomic species pangenome msp_0033): 4 reactions.
The model file names no subsystems; reactions are grouped by the subsystem or pathway that their identifiers have in BiGG, VMH, KEGG or MetaCyc, so a group may be only a fragment of its pathway.

1. Acetyl-CoA:orthophosphate acetyltransferase, EC 2.3.1.8
   Phosphate + Acetyl-CoA + H+ <=> CoA + Acetylphosphate  (cytosol)

2. ATP:acetate phosphotransferase, EC 2.7.2.1, 2.7.2.15
   ADP + Acetylphosphate => ATP + Acetate + H+  (cytosol)

3. 3-Sulfoalanine carboxy-lyase, EC 4.1.1.15, 4.1.1.29
   H+ + L-Cysteate => CO2 + Taurine  (cytosol)

4. 3-Sulfino-L-alanine carboxy-lyase, EC 4.1.1.15, 4.1.1.29
   H+ + 3-Sulfinoalanine => CO2 + Hypotaurine  (cytosol)

Subsystem: Taurine and hypotaurine metabolism